Ribosome - Sphingomonas sp. LM7
KEGG pathway splm03010
Organism: Sphingomonas sp. LM7 (Prokaryotes > Bacteria > Alphaproteobacteria > Sphingomonas)
Projected from a reference pathway through KEGG orthologs, so not all of it need apply to this organism.
Class: Genetic Information Processing > Translation

[Genes]
  BXU08_19040: 30S ribosomal protein S1 [K02945]
  BXU08_05635: 30S ribosomal protein S2 [K02967]
  BXU08_18625: 30S ribosomal protein S3 [K02982]
  BXU08_14795: 30S ribosomal protein S4 [K02986]
  BXU08_18680: 30S ribosomal protein S5 [K02988]
  BXU08_06210: 30S ribosomal protein S6 [K02990]
  BXU08_18575: 30S ribosomal protein S7 [K02992]
  BXU08_18665: 30S ribosomal protein S8 [K02994]
  BXU08_09280: 30S ribosomal protein S9 [K02996]
  BXU08_18590: 30S ribosomal protein S10 [K02946]
  BXU08_18725: 30S ribosomal protein S11 [K02948]
  BXU08_18570: 30S ribosomal protein S12 [K02950]
  BXU08_18720: 30S ribosomal protein S13 [K02952]
  BXU08_18660: 30S ribosomal protein S14 [K02954]
  BXU08_14685: 30S ribosomal protein S15 [K02956]
  BXU08_01975: 30S ribosomal protein S16 [K02959]
  BXU08_18640: 30S ribosomal protein S17 [K02961]
  BXU08_06215: 30S ribosomal protein S18 [K02963]
  BXU08_18615: 30S ribosomal protein S19 [K02965]
  BXU08_19595: 30S ribosomal protein S20 [K02968]
  BXU08_19370: 30S ribosomal protein S21 [K02970]
  BXU08_00630: 50S ribosomal protein L1 [K02863]
  BXU08_18610: 50S ribosomal protein L2 [K02886]
  BXU08_18600: 50S ribosomal protein L4 [K02926]
  BXU08_18655: 50S ribosomal protein L5 [K02931]
  BXU08_18670: 50S ribosomal protein L6 [K02933]
  BXU08_00595: 50S ribosomal protein L7/L12 [K02935]
  BXU08_06220: 50S ribosomal protein L9 [K02939]
  BXU08_00600: 50S ribosomal protein L10 [K02864]
  BXU08_00635: 50S ribosomal protein L11 [K02867]
  BXU08_09275: 50S ribosomal protein L13 [K02871]
  BXU08_18645: 50S ribosomal protein L14 [K02874]
  BXU08_18695: 50S ribosomal protein L15 [K02876]
  BXU08_18630: 50S ribosomal protein L16 [K02878]
  BXU08_18735: 50S ribosomal protein L17 [K02879]
  BXU08_18675: 50S ribosomal protein L18 [K02881]
  BXU08_02005: 50S ribosomal protein L19 [K02884]
  BXU08_13260: 50S ribosomal protein L20 [K02887]
  BXU08_01000: 50S ribosomal protein L21 [K02888]
  BXU08_18620: 50S ribosomal protein L22 [K02890]
  BXU08_18605: 50S ribosomal protein L23 [K02892]
  BXU08_18650: 50S ribosomal protein L24 [K02895]
  BXU08_09065: 50S ribosomal protein L25/general stress protein Ctc [K02897]
  BXU08_00995: 50S ribosomal protein L27 [K02899]
  BXU08_11095: 50S ribosomal protein L28 [K02902]
  BXU08_18635: 50S ribosomal protein L29 [K02904]
  BXU08_18685: 50S ribosomal protein L30 [K02907]
  BXU08_05580: 50S ribosomal protein L31 [K02909]
  BXU08_14115: 50S ribosomal protein L32 [K02911]
  BXU08_15605: 50S ribosomal protein L33 [K02913]
  BXU08_00110: 50S ribosomal protein L34 [K02914]
  BXU08_13265: 50S ribosomal protein L35 [K02916]
  BXU08_10650: 50S ribosomal protein L36 [K02919]
  BXU08_13575: 16S ribosomal RNA [K01977]
  BXU08_18175: 16S ribosomal RNA [K01977]
  BXU08_13560: 23S ribosomal RNA [K01980]
  BXU08_18190: 23S ribosomal RNA [K01980]
  rrf (BXU08_13555): 5S ribosomal RNA [K01985]
  rrf (BXU08_18195): 5S ribosomal RNA [K01985]
